# Cardiolipin Biosynthesis CL(16:0/18:1(9Z)/18:1(11Z)/20:1(11Z)) (SMP0081026, PW082042)

Organism: Arabidopsis thaliana
Category: Metabolite Pathway / Metabolic

## Description
Cardiolipin (CL) is an important component of the inner mitochondrial membrane, and it is essential for the optimal function of numerous enzymes that are involved in mitochondrial energy metabolism (Wikipedia). Cardiolipin biosynthesis occurs mainly in the mitochondria. All membrane-localized enzymes are coloured dark green in the image. First, dihydroxyacetone phosphate (or glycerone phosphate) from glycolysis is used by the chloroplastic enzyme glycerol-3-phosphate dehydrogenase [NAD(+)] to synthesize sn-glycerol 3-phosphate. Second, the mitochondrial enzyme glycerol-3-phosphate acyltransferase esterifies an acyl-group to the sn-1 position of sn-glycerol 3-phosphate to form 1-acyl-sn-glycerol 3-phosphate (lysophosphatidic acid or LPA). Third, the enzyme 1-acyl-sn-glycerol-3-phosphate acyltransferase converts LPA into phosphatidic acid (PA or 1,2-diacyl-sn-glycerol 3-phosphate) by esterifying an acyl-group to the sn-2 position of the glycerol backbone. PA is then transferred to the inner mitochondrial membrane to continue cardiolipin synthesis. Fourth, magnesium-dependent phosphatidate cytidylyltransferase catalyzes the conversion of PA into CDP-diacylglycerol. Fifth, CDP-diacylglycerol--glycerol-3-phosphate 3-phosphatidyltransferase synthesizes phosphatidylglycerophosphate (PGP). Sixth, phosphatidylglycerophosphatase and protein-tyrosine phosphatase dephosphorylates PGP to form phosphatidylglycerol (PG). Last, cardiolipin synthase catalyzes the synthesis of cardiolipin by transferring a phosphatidyl group from a second CDP-diacylglycerol to PG. It requires a divalent metal cation cofactor.

## Proteins
Cardiolipin synthase (CMP-forming), mitochondrial (CLS, Q93YW7); Phosphatidate cytidylyltransferase 1 (CDS1, O04928); 1-acyl-sn-glycerol-3-phosphate acyltransferase 3 (LPAT3, Q9SYC8); Putative dual specificity protein phosphatase DSP8 (AT2G35680, Q9ZQP1); glycerol-3-phosphate acyltransferase 1 (GPAT1, Q9SHJ5); CDP-diacylglycerol--glycerol-3-phosphate 3-phosphatidyltransferase 1, chloroplastic (PGP1, O80952); Glycerol-3-phosphate dehydrogenase [NAD(+)] 1, chloroplastic (DHAPRD, Q9SCX9)

## Metabolites
CDP-DG(16:0/18:1(9Z)); CDP-DG(18:1(11Z)/20:1(11Z)); CL(16:0/18:1(9Z)/18:1(11Z)/20:1(11Z)); Coenzyme A; Cytidine monophosphate; Cytidine triphosphate; Dihydroxyacetone phosphate; Glycerol 3-phosphate; Hydrogen Ion; LPA(16:0/0:0); NAD; NADH; Oleoyl-CoA; PA(16:0/18:1(9Z)); PG(16:0/18:1(9Z)); PGP(16:0/18:1(9Z)); Palmityl-CoA; Phosphate; Pyrophosphate; Water

## Reactions and transport
1. NADH + Dihydroxyacetone phosphate + Hydrogen Ion => NAD + Glycerol 3-phosphate; enzyme: Glycerol-3-phosphate dehydrogenase [NAD(+)], chloroplastic (DHAPRD)
2. Palmityl-CoA + Glycerol 3-phosphate => Coenzyme A + LPA(16:0/0:0); enzyme: glycerol-3-phosphate acyltransferase 1 (GPAT1)
3. Oleoyl-CoA + LPA(16:0/0:0) => Coenzyme A + PA(16:0/18:1(9Z)); enzyme: 1-acyl-sn-glycerol-3-phosphate acyltransferase 3 (LPAT3)
4. Transport: PA(16:0/18:1(9Z)) [Mitochondrial Outer Membrane] => PA(16:0/18:1(9Z)) [Mitochondrial Inner Membrane]
5. PA(16:0/18:1(9Z)) + Cytidine triphosphate => CDP-DG(16:0/18:1(9Z)) + Pyrophosphate; enzyme: Phosphatidate cytidylyltransferase 1 (CDS1); EC 2.7.7.41
6. CDP-DG(16:0/18:1(9Z)) + Glycerol 3-phosphate => Cytidine monophosphate + PGP(16:0/18:1(9Z)); enzyme: CDP-diacylglycerol--glycerol-3-phosphate 3-phosphatidyltransferase 1, chloroplastic (PGP1); EC 2.7.8.5
7. Water + PGP(16:0/18:1(9Z)) => PG(16:0/18:1(9Z)) + Phosphate; enzyme: Putative dual specificity protein phosphatase DSP8 (AT2G35680)
8. PG(16:0/18:1(9Z)) + CDP-DG(18:1(11Z)/20:1(11Z)) => Cytidine monophosphate + CL(16:0/18:1(9Z)/18:1(11Z)/20:1(11Z)); enzyme: Cardiolipin synthase (CMP-forming), mitochondrial (CLS)

## Linked pathways
Glycolysis via Dihydroxyacetone phosphate

## References
PMID 22409430, PMID 22303259, PMID 9628582, PMID 27862469, PMID 14593172, PMID 12897259, PMID 11130712, PMID 14993207, PMID 9085581, PMID 12068104, PMID 10617197